Geraniol degradation in Salmonella enterica subsp enterica serovar Gallinarum str 287 91
Subsystem of AGORA2 Salmonella enterica subsp enterica serovar Gallinarum str 287 91, a genome-scale metabolic model of Salmonella enterica subsp enterica serovar Gallinarum str 287 91, version 2.01. It holds 4 reactions and 9 genes.

1. geranyl-diphosphate diphosphate-lyase [(3R)-linalool-forming]
   Geranyl diphosphate + H2O <=> (3R)-Linalool + Diphosphate  (cytosol)
   Genes: SG_RS04890 or WP_000424183.1

2. geranial:NAD+ oxidoreductase
   H2O + NAD+ + trans-Citral <=> Geranic acid + 2 H+ + NADH  (cytosol)
   Genes: WP_000799943.1 or SG_RS19720 or WP_001289141.1

3. 3-hydroxy-5-methylhex-4-enoyl-CoA:NAD+ oxidoreductase
   3-Hydroxy-5-methylhex-4-enoyl-CoA + NAD+ <=> 5-Methyl-3-oxo-4-hexenoyl-CoA + H+ + NADH  (cytosol)
   Genes: SG_RS12155 or SG_RS17560

4. 3-hydroxy-3-(4-methylpent-3-en-1-yl)glutaryl-CoA acetate-lyase
   3-Hydroxy-3-(4-methylpent-3-en-1-yl)glutaryl-CoA <=> 7-Methyl-3-oxo-6-octenoyl-CoA + Acetate  (cytosol)
   Genes: SG_RS16265 or WP_001029665.1

Genes: SG_RS04890, WP_000424183.1, WP_000799943.1, SG_RS19720, WP_001289141.1, SG_RS12155, SG_RS17560, SG_RS16265, WP_001029665.1